blankName (saracardoso/Metabolic_Models): Isolated
Organism: Homo sapiens
21 reactions and 474 genes.

1. MAR08643, EC 3.1.1.1, 3.1.1.84, 3.1.1.56
   cocaine + H2O → benzoate + ecgonine-methyl ester + H+  (cytosol)
   Genes: CES5A or CES3 or CES2 or CES1 Closed in the default model.

2. MAR08645, EC 3.1.1.84
   cocaine + H2O → benzoate + ecgonine-methyl ester + H+  (endoplasmic reticulum)
   Genes: CES2

3. MAR09465, EC 3.2.1.10
   H2O + isomaltose → 2 glucose  (extracellular)
   Genes: SI
   Evidence: PMID 17194452 Closed in the default model.

4. MAR09474, EC 2.1.1.6
   hippurate + SAM → H+ + O-methylhippurate + SAH  (cytosol)
   Genes: COMT or LRRC51 or TOMT
   Evidence: PMID 4436409

5. MAR09483, EC 3.4.21.59
   2 H2O + kinetensin → kinetensin 1-3 + kinetensin 4-8 + leucine  (extracellular)
   Genes: TPSD1 or TPSAB1 or TPSB2
   Evidence: PMID 1800960

6. MAR09801, EC 2.7.1.81
   GTP + L-hydroxylysine ⇌ GDP + 5-Phosphonooxy-L-lysine  (cytosol)
   Genes: HYKK

7. MAR09807, EC 4.2.3.134
   H2O + 5-Phosphonooxy-L-lysine → 2-aminoadipate 6-semialdehyde + H+ + NH3 + Pi  (cytosol)
   Genes: PHYKPL

8. MAR09556, EC 3.2.1.23
   H2O + lactose-6-phosphate → lactose + Pi  (extracellular)
   Genes: LCT and GLB1L and GLB1 and TMPPE
   Evidence: PMID 3109378 Closed in the default model.

9. MAR09561
   H2O + retinyl palmitate → H+ + palmitate + retinol  (extracellular)
   Genes: CLPS
   Evidence: PMID 10769148, 8017323

10. MAR09571, EC 2.3.2.2
   gamma-glutamyl-beta-cyanoalanine + H2O → glutamate + H+ + L-3-cyanoalanine  (extracellular)
   Genes: GGT5 or GGT1 or GGTLC2 or GGT7 or GGT2P or GGT6 or GGTLC3
   Evidence: PMID 1968061 Closed in the default model.

11. MAR09572, EC 2.3.2.2
   glutamate + 2 H+ + L-3-cyanoalanine → CO2 + gamma-glutamyl-3-aminopropiononitrile + H2O  (extracellular)
   Genes: GGT5 or GGT1 or GGTLC2 or GGT7 or GGT2P or GGT6 or GGTLC3
   Evidence: PMID 1968061 Closed in the default model.

12. Formation of Alanylalanine, EC 6.3.2.4
   ATP + 2 D-alanine → ADP + H+ + Pi + D-alanyl-D-alanine  (cytosol) Closed in the default model.

13. Hydrolysis of Alanylalanine
   H2O + D-alanyl-D-alanine ⇌ 2 alanine  (cytosol)
   Genes: CNDP2 or CNDP1
   Evidence: PMID 6993048, 4652039, 4919261, 20178671, 12473676

14. MAR09488, EC 2.7.11.19
   2 [phosphorylase B] + 4 ATP → [phosphorylase A] + 4 ADP  (cytosol)
   Genes: (PHKA1 and PHKB and PHKG1) or PHKA2 or CALM2 or PHKG2 or CALM3 or CALM1 Closed in the default model.

15. MAR09489, EC 3.1.3.17
   [phosphorylase A] + 4 H2O → 2 [phosphorylase B] + 4 H+ + 4 Pi  (cytosol) Closed in the default model.

16. MAR09493, EC 2.7.11.18
   MAM00190c + ATP → [myosin light chain]-phosphate + ADP  (cytosol)
   Genes: MYLK or MYLK2 or OBSL1 or MYLK3 or MYLK4 Closed in the default model.

17. MAR09494, EC 3.1.3.53
   [myosin light chain]-phosphate + H2O → MAM00190c + H+ + Pi  (cytosol) Closed in the default model.

18. MAR09516, EC 3.1.3.43
   [pyruvate dehydrogenase (acetyl transferring)]-phosphate + H2O → [pyruvate dehydrogenase (acetyl transferring)] + Pi  (cytosol)
   Genes: PDP1 or PDP2 Closed in the default model.

19. MAR09517, EC 2.7.11.2
   [pyruvate dehydrogenase (acetyl transferring)] + ATP → [pyruvate dehydrogenase (acetyl transferring)]-phosphate + ADP + H+  (cytosol)
   Genes: PDK4 or PDK2 or PDK3 or PDK1 Closed in the default model.

20. MAR09577, EC 2.7.11.1, 2.7.11.8, 2.7.11.9, 2.7.11.10, 2.7.11.11, 2.7.11.12, 2.7.11.13, 2.7.11.17, 2.7.11.21, 2.7.11.22, 2.7.11.24, 2.7.11.25, 2.7.11.30, 2.7.12.1, 2.7.12.2
   [protein] + ATP → ADP + phosphoprotein  (cytosol)
   Genes: (TGFBR1 and TGFBR2) or (IKBKB and CHUK) or (TRPM7 and TRPM6) or (CSNK2A2 and CSNK2A1) or (CDK8 and CDK19) or (RAF1 and BRAF) or CAMKK1 or PRKAR2B or MAP3K14 or MAP3K9 or CDKL3 or MARK4 or CDKL5 or CAMK1G or CDK11A or DYRK4 or MAP4K3 or MAP4K5 or CLK1 or PRKCH or VRK2 or MAP2K3 or DAPK2 or TRIO or MAPK9 or EIF2AK2 or CDK14 or CAMK2B or RIOK2 or CDK17 or WNK1 or HIPK2 or PKN2 or MAP2K4 or SLK or PRKCQ or CDK13 or PRKCZ or ROCK1 or MAST4 or MAPK6 or TESK2 or CSNK2A2 or CAMK2A or MAP4K4 or RPS6KA2 or MYO3B or PRKACA or RPS6KA6 or SPEG or MARK2 or STK10 or MAP3K13 or NUAK1 or MARK3 or MAP2K7 or PAK3 or ARAF or MKNK1 or MOK or STK17B or ULK2 or MAP3K4 or MAST2 or EIF2AK1 or NLK or AURKA or MAPKAPK5 or IRAK3 or MAP3K20 or MAP3K1 or MYO3A or SRPK1 or CDC7 or MAST3 or MKNK2 or MAPK1 or CDKL1 or VRK1 or RPS6KA5 or SGK2 or STK4 or CSNK2A1 or PAK5 or RIOK3 or PIM2 or CDK16 or STK24 or MAPK3 or SGK3 or RIPK2 or STK3 or MAP4K1 or DMPK or VRK3 or AURKC or DYRK1B or AKT2 or PRKD2 or MAST1 or CDK6 or PRKAG2 or LIMK1 or TESK1 or MAPK8 or BMPR1A or MAP3K8 or RPS6KB1 or PRKAR1A or MAP2K6 or MAPK10 or HIPK3 or CAMKK2 or MAK or MAPK14 or STK38 or CILK1 or PRP4K or TTK or CERT1 or CLK4 or CSNK1A1 or PRKAR2A or NEK11 or MAPKAPK3 or ACVR2B or NEK4 or ACVR1 or STK16 or PASK or STK25 or PRKD3 or AAK1 or MARK1 or AKT3 or CDK18 or NEK2 or RPS6KA1 or STK11 or SGK1 or NEK6 or NEK9 or MASTL or ACVR2A or CIT or PKN1 or CDK2 or ACVR1C or RIOK1 or GTF2F1 or STK35 or WNK4 or PRKCG or MAP2K2 or DYRK2 or PKMYT1 or EIF2AK4 or RIPK3 or PRKCSH or STK33 or PAK4 or MAP3K10 or PNCK or LATS1 or PRKAB2 or PRKAA1 or DSTYK or DCLK1 or CSNK1G2 or CDK7 or IRAK2 or CAMK1 or ROCK2 or ERN2 or STK26 or TAOK3 or SRPK2 or MAP3K7 or AMHR2 or CDK4 or ACVR1B or NEK3 or RPS6KC1 or CDK9 or PIM1 or RIPK1 or NEK1 or MAP2K5 or PAK6 or CDK15 or PRKG2 or BMPR1B or BMP2K or CDKL2 or ACVRL1 or MAP3K12 or TSSK4 or ULK3 or PDPK1 or MINK1 or CSNK1D or MAPK4 or HUNK or AKT1 or PLK4 or MAP3K6 or PRKACB or DYRK3 or MAP3K21 or CDC42BPA or CAMK2D or PLK2 or MYLK4 or TLK2 or CASK or TAF1 or PSKH2 or CAMK2G or PAK1 or ATM or CHEK1 or TAOK2 or LATS2 or CSNK1G3 or NEK7 or UHMK1 or CAMK4 or STK32B or PRKCA or LRRK1 or TNIK or TTN or CDK20 or MAPK13 or BUB1B or SMG1 or DYRK1A or PINK1 or PSKH1 or KALRN or PKN3 or BRSK1 or TAOK1 or SIK3 or NEK8 or RPS6KA4 or PRKAA2 or TSSK3 or MAPKAPK2 or HIPK1 or STK36 or NUAK2 or PRKCI or SNRK or PRKCD or STK17A or CDK5 or FASTK or PRKACG or WNK2 or MELK or STK32C or ILK or WEE1 or MAPK7 or PRKCB or PLK1 or CDK12 or DAPK3 or ULK4 or MAP4K2 or PBK or MLKL or MAP2K1 or CSNK1G1 or STK32A or BUB1 or MAP3K2 or SIK2 or CDK1 or DCLK2 or PRKCE or CDC42BPG or EIF2AK3 or TP53RK or MOS or OXSR1 or MAP3K11 or PLK3 or BRSK2 or ATR or RPS6KB2 or CLK2 or ULK1 or RPS6KA3 or TSSK6 or ERN1 or GAK or AURKB or CLK3 or CSNK1A1L or PAK2 or MAP3K15 or MAPK15 or LMTK1 or LIMK2 or CAMK1D or RIPK4 or TBK1 or CHEK2 or PRKX or IRAK1 or PRKD1 or SRPK3 or CDK10 or MAPK11 or PRKG1 or BCR or MAPK12 or PRKAR1B or SBK1 or LRRK2 or STK31 or PIK3R4 or WNK3 or DAPK1 or NEK5 or MAP3K5 or IRAK4 or PIM3 or TLK1 or STK39 or CDC42BPB or MAP3K3 or BMPR2 or WHR1 or CSNK2B or CDKL4 or TSSK2 or STK38L or TSSK1B or CSNK1E or WEE2 or CDK11B or CDK3 or PRKDC or IKBKE Closed in the default model.

21. MAR09578, EC 3.1.3.16
   H2O + phosphoprotein → [protein] + H+ + Pi  (cytosol)
   Genes: (PPP3CA and PPP3R1) or (PPP2R1A and PPP2CA) or (PPP2CB and PPP2R1A and PPP2R2A) or PPP5C or PHLPP2 or CTDP1 or PPP2R3A or PPP2R2C or DUSP13B or DUSP12 or PHLPP1 or SSH1 or PPEF1 or PPM1F or CDKN3 or PPM1A or PPP3CB or DUSP3 or PTPMT1 or DUSP16 or EPM2A or DUSP22 or PPM1G or PPP6C or PPP1R3C or DUSP1 or DUSP4 or PPP3CC or RPAP2 or STYXL1 or DUSP9 or PPP1R1B or ILKAP or DUSP26 or PPP1R1A or PPP2R1B or PPM1B or DUSP5 or DUSP6 or SSH2 or DUSP10 or DUSP11 or CTDSP1 or CTDSPL or DUSP15 or PPP4C or PPP1R3A or PPEF2 or PPP2R2B or DUSP2 or DUSP23 or SSU72 or DUSP19 or PPM1K or DUSP7 or PPM1M or UBLCP1 or DUSP18 or PPP2R3B or PPM1D or PPP1CA or SSH3 or PPM1E or CTDSP2 or PPP1R2 or DUSP8 or PPP1CC or PPP3R2 or DUSP28 or DUSP29 or DUSP21 or STYXL2 or PPP1CB or PGAM5 or DUSP14 Closed in the default model.